# Protein export - Listeria monocytogenes EGD (serotype 1/2a)
KEGG pathway lmod03060
Organism: Listeria monocytogenes EGD (serotype 1/2a) (Prokaryotes > Bacteria > Bacilli > Listeria)
Projected from a reference pathway through KEGG orthologs, so not all of it need apply to this organism.
Class: Genetic Information Processing > Folding, sorting and degradation

Genes:
  LMON_0583: Protein export cytoplasm protein SecA ATPase RNA helicase (TC 3.A.5.1.1) [K03070; EC 7.4.2.8]
  secA (LMON_2522): Protein export cytoplasm protein SecA ATPase RNA helicase (TC 3.A.5.1.1) [K03070; EC 7.4.2.8]
  secE (LMON_0245): Preprotein translocase subunit SecE (TC 3.A.5.1.1) [K03073]
  secG (LMON_2462): Preprotein translocase subunit SecG (TC 3.A.5.1.1) [K03075]
  secY (LMON_2633): Preprotein translocase secY subunit (TC 3.A.5.1.1) [K03076]
  lspA (LMON_1912): signal peptidase II [K03101; EC 3.4.23.36]
  ffh (LMON_1868): Signal recognition particle, subunit Ffh SRP54 (TC 3.A.5.1.1) [K03106; EC 3.6.5.4]
  LMON_1870: Signal recognition particle receptor protein FtsY (=alpha subunit) (TC 3.A.5.1.1) [K03110]
  LMON_0370: sec-independent protein translocase protein TatA [K03116]
  LMON_0369: sec-independent protein translocase protein TatC [K03118]
  LMON_1595: Preprotein translocase subunit YajC (TC 3.A.5.1.1) [K03210]
  LMON_1442: Inner membrane protein translocase component YidC, OxaA protein [K03217]
  LMON_2872: Inner membrane protein translocase component YidC, short form OxaI-like [K03217]
  LMON_1593: Protein-export membrane protein SecD (TC 3.A.5.1.1) / Protein-export membrane protein SecF (TC 3.A.5.1.1) [K12257]
